Drug metabolism - cytochrome P450 in Lacticaseibacillus rhamnosus
Subsystem of Lactobacillus rhamnosus strain 116 (Tjmoutinho/Lactobacillus), a genome-scale metabolic model of Lacticaseibacillus rhamnosus. It holds 3 reactions and 2 genes.
The model file names no subsystems; reactions are grouped by the subsystem or pathway that their identifiers have in BiGG, VMH, KEGG or MetaCyc, so a group may be only a fragment of its pathway.

1. 4-hydroxy-5-phenyltetrahydro-1,3-oxazin-2-one:NAD+ oxidoreductase (rxn11838_c), EC 1.1.1.1
   NAD + 4-Hydroxy-5-phenyltetrahydro-1,3-oxazin-2-one <-> NADH + H+ + 5-Phenyl-1,3-oxazinane-2,4-dione  (cytosol)
   Genes: 47715__SBML_DOTWSBML_DOT__peg_._1058 or 47715__SBML_DOTWSBML_DOT__peg_._1580

2. alcophosphamide:NAD+ oxidoreductase (rxn11809_c), EC 1.1.1.1
   NADH + H+ + Aldophosphamide <-> NAD + Alcophosphamide  (cytosol)
   Genes: 47715__SBML_DOTWSBML_DOT__peg_._1058 or 47715__SBML_DOTWSBML_DOT__peg_._1580

3. 2-phenyl-1,3-propanediol monocarbamate:NAD+ oxidoreductase (rxn11834_c), EC 1.1.1.1
   NAD + 2-Phenyl-1,3-propanediol monocarbamate <-> NADH + H+ + 3-Carbamoyl-2-phenylpropionaldehyde  (cytosol)
   Genes: 47715__SBML_DOTWSBML_DOT__peg_._1058 or 47715__SBML_DOTWSBML_DOT__peg_._1580

Genes: 47715__SBML_DOTWSBML_DOT__peg_._1058, 47715__SBML_DOTWSBML_DOT__peg_._1580